Cardiolipin Biosynthesis CL(18:4(6Z,9Z,12Z,15Z)/18:2(9Z,12Z)/22:6(4Z,7Z,10Z,13Z,16Z,19Z)/20:3(11Z,14Z,17Z)) (SMP0220016)

Organism: Homo sapiens
Category: Metabolite Pathway / Metabolic

Description:
Cardiolipin (CL) is an important component of the inner mitochondrial membrane where it constitutes about 20% of the total lipid composition. It is essential for the optimal function of numerous enzymes that are involved in mitochondrial energy metabolism (Wikipedia). Cardiolipin biosynthesis occurs mainly in the mitochondria, but there also exists an alternative synthesis route for CDP-diacylglycerol that takes place in the endoplasmic reticulum. This second route may supplement this pathway. All membrane-localized enzymes are coloured dark green in the image. First, dihydroxyacetone phosphate (or glycerone phosphate) from glycolysis is used by the cytosolic enzyme glycerol-3-phosphate dehydrogenase [NAD(+)] to synthesize sn-glycerol 3-phosphate. Second, the mitochondrial outer membrane enzyme glycerol-3-phosphate acyltransferase esterifies an acyl-group to the sn-1 position of sn-glycerol 3-phosphate to form 1-acyl-sn-glycerol 3-phosphate (lysophosphatidic acid or LPA). Third, the enzyme 1-acyl-sn-glycerol-3-phosphate acyltransferase converts LPA into phosphatidic acid (PA or 1,2-diacyl-sn-glycerol 3-phosphate) by esterifying an acyl-group to the sn-2 position of the glycerol backbone. PA is then transferred to the inner mitochondrial membrane to continue cardiolipin synthesis. Fourth, magnesium-dependent phosphatidate cytidylyltransferase catalyzes the conversion of PA into CDP-diacylglycerol. Fifth, CDP-diacylglycerol--glycerol-3-phosphate 3-phosphatidyltransferase synthesizes phosphatidylglycerophosphate (PGP). Sixth, phosphatidylglycerophosphatase and protein-tyrosine phosphatase dephosphorylates PGP to form phosphatidylglycerol (PG). Last, cardiolipin synthase catalyzes the synthesis of cardiolipin by transferring a phosphatidyl group from a second CDP-diacylglycerol to PG. It requires a divalent metal cation cofactor.

Reactions among these elements:
1. Dihydroxyacetone phosphate + NADH => Glycerol 3-phosphate + NAD; catalysed by Glycerol-3-phosphate dehydrogenase [NAD(+)], cytoplasmic (GPD1)
2. Stearidonoyl-CoA + Glycerol 3-phosphate => Coenzyme A + LysoPA(18:4(6Z,9Z,12Z,15Z)/0:0); catalysed by Glycerol-3-phosphate acyltransferase (GPAM)

Proteins:
Glycerol-3-phosphate dehydrogenase [NAD(+)], cytoplasmic (GPD1, P21695); 1-Acyl-sn-glycerol-3-phosphate acyltransferase epsilon (AGPAT5, Q9NUQ2); Phosphatidate cytidylyltransferase 2 (CDS2, O95674); CDP-diacylglycerol--glycerol-3-phosphate 3-phosphatidyltransferase, mitochondrial (PGS1, Q32NB8); Phosphatidylglycerophosphatase and protein-tyrosine phosphatase 1 (PTPMT1, Q8WUK0); Cardiolipin synthase (CRLS1, Q9UJA2); Glycerol-3-phosphate acyltransferase

Genes in the diagram:
GPAM

Metabolites:
Coenzyme A; Cytidine monophosphate; Cytidine triphosphate; Dihydroxyacetone phosphate; Glycerol 3-phosphate; Hydrogen Ion; Linoleoyl-CoA; LysoPA(18:4(6Z,9Z,12Z,15Z)/0:0); NAD; NADH; PA(18:4(6Z,9Z,12Z,15Z)/18:2(9Z,12Z)); PG(16:0/16:0); Phosphate; Pyrophosphate; Stearidonoyl-CoA; Water

References:
PMID 16678169, PMID 21173190, PMID 22409430, PMID 16460752, PMID 24549054, PMID 7772607, PMID 14702039, PMID 17974005